# Acarbose and validamycin biosynthesis - Porphyrobacter sp. YT40
KEGG pathway pot00525
Organism: Porphyrobacter sp. YT40 (Prokaryotes > Bacteria > Alphaproteobacteria > Porphyrobacter)
The steps and any description are KEGG's general ones. This genome's genes are matched to them by orthology.
Class: Metabolism > Biosynthesis of other secondary metabolites

## Reactions
- D-Glucose 1-phosphate => dTDP-glucose. dTTP + D-Glucose 1-phosphate <=> Diphosphate + dTDP-glucose (R02328, EC 2.7.7.24). Catalysed by glucose-1-phosphate thymidylyltransferase: rfbA (E2E27_05635).
- dTDP-glucose => dTDP-4-oxo-6-deoxy-D-glucose. dTDP-glucose <=> dTDP-4-oxo-6-deoxy-D-glucose + H2O (R06513, EC 4.2.1.46). Catalysed by dTDP-glucose 4,6-dehydratase: rfbB (E2E27_05655).

## Compounds on the reference map, across all species
D-Glucose 1-phosphate; dTDP-glucose; dTDP-4-amino-4,6-dideoxy-D-glucose; Acarbose; dTDP-4-oxo-6-deoxy-D-glucose; Validamycin A; 2-epi-5-epi-Valiolone; 2-epi-5-epi-Valiolone 7-phosphate; 5-epi-Valiolone 7-phosphate; 5-epi-Valiolone; 2-Keto-5-epi-valiolone; Valienone; Valienone 7-phosphate; Salbostatin; Cetoniacytone A; Validoxylamine A; alpha-D-Sedoheptulopyranose 7-phosphate; Acarbose 7IV-phosphate; 5-epi-Valiolol 7-phosphate; 1-epi-Valienol 7-phosphate; 1,7-Diphospho-1-epi-valienol; NDP-1-epi-valienol 7-phosphate; dTDP-acarviose-7-phosphate; 1-epi-Valienol 1-phosphate; NDP-1-epi-valienol; Salbostatin 6'-phosphate; Validamine 7-phosphate; Validone 7-phosphate; Validoxylamine A 7'-phosphate; 2-Amino-5-epi-valiolone; 2-Aminovalienone; Cetoniacytone B; Validamycin B; Valienol 1-phosphate; GDP-valienol; Valienol 7-phosphate

## Related pathways
- Pentose phosphate pathway; Amino sugar and nucleotide sugar metabolism
